One subsystem of filtered-Reactions.tbl (DriesClose/Validation-PaRMMoSaHN), a genome-scale metabolic model of an organism or community that the file does not name: 4 reactions and 1 gene.

- ATP + Thiamin => H+ + TPP + AMP in the cytosol. ATP:thiamine diphosphotransferase (EC 2.7.6.2), no gene assigned. KEGG R00619; MetaNetX MNXR104886.
- TPP + ATP => ADP + Thiamin triphosphate in the cytosol. ATP:thiamine-diphosphate phosphotransferase (EC 2.7.6.2), no gene assigned. KEGG R00616; MetaNetX MNXR104888.
- 4-Methyl-5--2-phosphoethyl-thiazole + 4-Amino-2-methyl-5-diphosphomethylpyrimidine => PPi + Thiamine phosphate in the cytosol. 2-methyl-4-amino-5-hydroxymethylpyrimidine-diphosphate:4-methyl-5-(2-phosphoethyl)-thiazole 2-methyl-4-aminopyridine-5-methenyltransferase (EC 2.5.1.3), encoded by KDHFCO_06350. KEGG R03223; MetaNetX MNXR104908.
- H+ + 4-Amino-2-methyl-5-diphosphomethylpyrimidine + 2-(2-Carboxy-4-methylthiazol-5-yl)ethyl phosphate => PPi + CO2 + Thiamine phosphate in the cytosol. thiamine-phosphate diphosphorylase (EC 2.5.1.3), encoded by KDHFCO_06350.

Subsystem: thiamine diphosphate biosynthesis III (Staphylococcus)